One subsystem of AGORA2 Clostridioides difficile 630, a genome-scale metabolic model of Clostridioides difficile 630, version 2.01: 11 reactions and 13 genes.

1. acetyl-CoA C-acyltransferase (butanoyl-CoA) (r), EC 2.3.1.16
   Acetyl-CoA + Butanoyl-CoA <-> 3-Oxohexanoyl-CoA + CoA  (cytosol)
   Genes: CDIF630_RS16320 or (KNZ77_RS05260 [WP_009888868.1] or CDIF630_RS06045 or CDIF630_RS14705 or CDIF630_RS16320)

2. acetyl-CoA C-acyltransferase (hexanoyl-CoA) (r), EC 2.3.1.16
   Acetyl-CoA + Hexanoyl-CoA (n-C6:0CoA) <-> 3-Oxooctanoyl-CoA + CoA  (cytosol)
   Genes: CDIF630_RS16320

3. acetyl-CoA C-acyltransferase (octanoyl-CoA) (r), EC 2.3.1.16
   Acetyl-CoA + Octanoyl-CoA (n-C8:0CoA) <-> 3-Oxodecanoyl-CoA + CoA  (cytosol)
   Genes: CDIF630_RS16320

4. acetyl-CoA C-acyltransferase (decanoyl-CoA) (r), EC 2.3.1.16
   Acetyl-CoA + Decanoyl-CoA (n-C10:0CoA) <-> 3-Oxododecanoyl-CoA + CoA  (cytosol)
   Genes: CDIF630_RS16320

5. acetyl-CoA C-acyltransferase (dodecanoyl-CoA) (r), EC 2.3.1.16
   Acetyl-CoA + Dodecanoyl-CoA (n-C12:0CoA) <-> 3-Oxotetradecanoyl-CoA + CoA  (cytosol)
   Genes: CDIF630_RS16320

6. acetyl-CoA C-acyltransferase (tetradecanoyl-CoA) (r), EC 2.3.1.16
   Acetyl-CoA + Tetradecanoyl-CoA (n-C14:0CoA) <-> 3-oxopalmitoyl-CoA(4-) + CoA  (cytosol)
   Genes: CDIF630_RS16320

7. Acetyl Coenzyme A Acp Transacylase, EC 2.3.1.38
   acyl carrier protein + Acetyl-CoA <-> Acetyl-ACP + CoA  (cytosol)
   Genes: (CDIF630_RS06710 and CDIF630_RS06735) or WP_011861636.1

8. acetyl-[acyl-carrier-protein]: malonateS-[acyl-carrier-protein]transferase
   Malonate + Acetyl-ACP <-> Acetate + Malonyl-[acyl-carrier protein]  (cytosol)
   Genes: KNZ77_RS00480 [WP_004453963.1]

9. Malonyl Coenzyme A-Acp Transacylase, EC 2.3.1.85
   acyl carrier protein + Malonyl-CoA <-> CoA + Malonyl-[acyl-carrier protein]  (cytosol)
   Genes: CDIF630_RS06720 or WP_011861636.1

10. (S)-3-Hydroxybutanoyl-CoA:NADP+ oxidoreductase
   3-Hydroxybutanoyl-CoA + NADP+ <-> Acetoacetyl-CoA + 2 H+ + NADPH  (cytosol)
   Genes: KNZ77_RS05255 [WP_003418897.1] or CDIF630_RS06040

11. (5-Glutamyl)-Peptide:Amino-Acid 5-Glutamyltransferase Arachidonic Acid Metabolism, EC 3.4.19.14
   H2O + leukotriene C4(2-) <-> L-glutamate + Leukotriene D4  (cytosol)
   Genes: KNZ77_RS11545 [WP_003416871.1] or grdG [WP_004454406.1]

Subsystem: Fatty acid oxidation